blankName (saracardoso/Metabolic_Models): Glycosphingolipid metabolism
Organism: Homo sapiens
21 reactions and 78 genes.

1. MAR00787, EC 3.2.1.45
   glucosylceramide pool + H2O => ceramide pool + glucose  (lysosome)
   Genes: GBA1 or SAPCD1 Closed in the default model.

2. MAR00794, EC 3.1.6.2
   dehydroepiandrosterone sulfate + H2O => dehydroepiandrosterone + H+ + sulfate  (cytosol)
   Genes: STS Closed in the default model.

3. MAR00797, EC 3.1.4.12
   H2O + SM pool => ceramide pool + H+ + phosphocholine  (lysosome)
   Genes: SMPD3 or SMPD2 or SMPD4 or SMPD1 or ENPP7 Closed in the default model.

4. MAR00808, EC 3.2.1.52
   globoside + H2O => globotriaosylceramide + N-acetylgalactosamine  (lysosome)
   Genes: HEXB or HEXD or HEXA

5. MAR00804, EC 3.2.1.52
   globotriaosylceramide + H2O => galactose + LacCer pool  (lysosome)
   Genes: HEXB or HEXD or HEXA

6. MAR00832, EC 3.2.1.23
   GM1 + H2O => galactose + GM2  (lysosome)
   Genes: LCT and GLB1L and GLB1 and TMPPE Closed in the default model.

7. MAR00835
   GM2 + GM2A => GM2A-GM2  (lysosome)
   Genes: GM2A

8. MAR00836, EC 3.2.1.52
   GM2A-GM2 + H2O => GM2A + GM3 + N-acetylgalactosamine  (lysosome)
   Genes: HEXB or HEXD or HEXA

9. MAR00826, EC 3.2.1.18
   GM3 + H2O => LacCer pool + N-acetylneuraminate  (lysosome)
   Genes: NEU2 or NEU3 or NEU4 or NEU1

10. MAR00914, EC 3.2.1.46
   H2O + psychosine => galactose + sphingosine  (lysosome)
   Genes: GALC
   Evidence: PMID 8281145

11. MAR00919, EC 2.4.1.45
   ceramide pool + UDP-galactose => D-galactosyl-N-acylsphingosine + H+ + UDP  (cytosol)
   Genes: UGT8
   Evidence: PMID 9125199, 423891, 423891, 423891, 9125199, 9125199

12. MAR00924, EC 2.4.1.-
   D-galactosyl-N-acylsphingosine + UDP-galactose => digalactosylceramide + H+ + UDP  (cytosol)
   Genes: GLT8D1 or B4GALT7 or PIGV or PIGB or POMGNT1 or B4GALT1 or UGGT2 or GALNTL5 or GALNT7 or B4GALT2 or A4GNT or B4GALT6 or PIGZ or GLT8D2 or B4GALT4 or GCNT7 or STT3A or UGGT1 or B4GALNT3 or PIGM or OGT or GBGT1 or B3GNT7 or B4GALT5 or B4GALT3 or B3GALT2 or B3GALNT2 or POGLUT1 or STT3B or B4GALNT2 or MGAT5B or B3GNT2 or B3GALT1 or FUT9 or POFUT3 or QTGAL or B3GNT4 or B3GNT5 or B3GNT8 or B3GNT3 or FUT7 or B4GALNT4 or B3GALT5 or B3GLCT or ALG1L1P or FUT4 or POFUT4 or B3GNT6 or GLT6D1 or MGAT4D or B3GNT9 or ALG1L2
   Evidence: PMID 7930586, 7930586, 7930586

13. MAR00920, EC 2.4.1.45
   ceramide pool + UDP-galactose => D-galactosyl-N-acylsphingosine + H+ + UDP  (Golgi apparatus)
   Genes: UGT8
   Evidence: PMID 9125199, 423891, 423891, 423891, 9125199, 9125199 Closed in the default model.

14. MAR00925, EC 2.4.1.-
   D-galactosyl-N-acylsphingosine + UDP-galactose => digalactosylceramide + H+ + UDP  (Golgi apparatus)
   Genes: GLT8D1 or B4GALT7 or PIGV or PIGB or POMGNT1 or B4GALT1 or UGGT2 or GALNTL5 or GALNT7 or B4GALT2 or A4GNT or B4GALT6 or PIGZ or GLT8D2 or B4GALT4 or GCNT7 or STT3A or UGGT1 or B4GALNT3 or PIGM or OGT or GBGT1 or B3GNT7 or B4GALT5 or B4GALT3 or B3GALT2 or B3GALNT2 or POGLUT1 or STT3B or B4GALNT2 or MGAT5B or B3GNT2 or B3GALT1 or FUT9 or POFUT3 or QTGAL or B3GNT4 or B3GNT5 or B3GNT8 or B3GNT3 or FUT7 or B4GALNT4 or B3GALT5 or B3GLCT or ALG1L1P or FUT4 or POFUT4 or B3GNT6 or GLT6D1 or MGAT4D or B3GNT9 or ALG1L2
   Evidence: PMID 7930586, 7930586, 7930586 Closed in the default model.

15. MAR00921, EC 2.4.1.45
   ceramide pool + UDP-galactose => D-galactosyl-N-acylsphingosine + H+ + UDP  (endoplasmic reticulum)
   Genes: UGT8
   Evidence: PMID 9125199, 423891, 423891, 423891, 9125199, 9125199

16. MAR00926, EC 2.4.1.-
   glucosylceramide pool + UDP-galactose => H+ + LacCer pool + UDP  (cytosol)
   Genes: GLT8D1 or B4GALT7 or PIGV or PIGB or POMGNT1 or B4GALT1 or UGGT2 or GALNTL5 or GALNT7 or B4GALT2 or A4GNT or B4GALT6 or PIGZ or GLT8D2 or B4GALT4 or GCNT7 or STT3A or UGGT1 or B4GALNT3 or PIGM or OGT or GBGT1 or B3GNT7 or B4GALT5 or B4GALT3 or B3GALT2 or B3GALNT2 or POGLUT1 or STT3B or B4GALNT2 or MGAT5B or B3GNT2 or B3GALT1 or FUT9 or POFUT3 or QTGAL or B3GNT4 or B3GNT5 or B3GNT8 or B3GNT3 or FUT7 or B4GALNT4 or B3GALT5 or B3GLCT or ALG1L1P or FUT4 or POFUT4 or B3GNT6 or GLT6D1 or MGAT4D or B3GNT9 or ALG1L2
   Evidence: PMID 11172001, 11172001, 11172001 Closed in the default model.

17. N-Acylsphingosine Galactosyltransferase (MAR03248), EC 2.4.1.47
   UDP-galactose + ceramide pool => H+ + UDP + D-galactosyl-N-acylsphingosine  (extracellular)
   Evidence: PMID 423891, 9125199 Closed in the default model.

18. N-Acylsphingosine Galactosyltransferase (MAR03249), EC 2.4.1.47
   UDP-galactose + ceramide pool => H+ + UDP + D-galactosyl-N-acylsphingosine  (nucleus)
   Evidence: PMID 423891, 9125199 Closed in the default model.

19. MAR00790, EC 3.1.6.8
   H2O + sulfatide => D-galactosyl-N-acylsphingosine + H+ + sulfate  (lysosome)
   Genes: ARSD or ARSA or ARSL Closed in the default model.

20. MAR00792, EC 2.8.2.11
   D-galactosyl-N-acylsphingosine + PAPS => H+ + PAP + sulfatide  (lysosome)
   Genes: GAL3ST1 Closed in the default model.

21. MAR00793, EC 3.2.1.46
   D-galactosyl-N-acylsphingosine + H2O => ceramide pool + glucose  (lysosome)
   Genes: GALC